821.0 (lanl/friendlyNets): Reactions with no subsystem (part 2 of 2)
Organism: Phocaeicola vulgatus
232 reactions and 215 genes.

115. murein D,D-endopeptidase (murein4px4p) (periplasm) (rxn08895_c0)
   two disacharide linked murein units, tetrapeptide corsslinked tetrapeptide (A2pm->D-ala) (middle of chain) + H2O <-> two linked disacharide tetrapeptide murein units (uncrosslinked, middle of chain)  (cytosol)
   Genes: QQY38921.1

116. 14-methyl-3-hydroxy-hexa-decanoyl-ACP hydro-lyase (rxn05381_c0), EC 4.2.1.0
   14-methyl-3-hydroxy-hexa-decanoyl-ACP <-> 14-methyl-trans-hexa-dec-2-enoyl-ACP + H2O  (cytosol)
   Genes: QQY39837.1

117. 14-methyl-trans-hexa-dec-2-enoyl-ACP:NAD+ oxidoreductase (A-specific) (rxn05438_c0), EC 1.3.1.0
   NADH + H+ + 14-methyl-trans-hexa-dec-2-enoyl-ACP -> 14-methyl-hexa-decanoyl-ACP + NAD  (cytosol)
   Genes: QQY38156.1

118. Acetyl-CoA:maltose O-acetyltransferase (rxn01133_c0), EC 2.3.1.79
   Acetyl-CoA + Maltose -> Acetyl-maltose + CoA  (cytosol)
   Genes: QQY39949.1 or QQY36984.1

119. aminopeptidase (rxn12643_c0), EC 3.4.13.18
   Ala-Leu + H2O -> L-Leucine + L-Alanine  (cytosol)
   Genes: QQY39759.1 or QQY40375.1 or QQY39759.1 or QQY36982.1 or QQY38628.1

120. 15-methyl-3-hydroxy-hexa-decanoyl-ACP hydro-lyase (rxn05406_c0), EC 4.2.1.0
   15-methyl-3-hydroxy-hexa-decanoyl-ACP <-> H2O + 15-methyl-trans-hexa-dec-2-enoyl-ACP  (cytosol)
   Genes: QQY39837.1

121. 15-methyl-trans-hexa-dec-2-enoyl-ACP:NAD+ oxidoreductase (A-specific) (rxn05444_c0), EC 1.3.1.0
   15-methyl-trans-hexa-dec-2-enoyl-ACP + NADH + H+ -> 15-methyl-hexa-decanoyl-ACP + NAD  (cytosol)
   Genes: QQY38156.1

122. myristoyl-lipoteichoic acid synthesis (n=24), linked, glucose substituted (rxn10299_c0), EC 2.4.1.52
   Myristoyllipoteichoic acid (n=24), linked, unsubstituted + 24 UDP-glucose <-> Myristoyllipoteichoic acid (n=24), linked, glucose substituted + 24 UDP  (cytosol)
   Genes: QQY40138.1

123. FACOAL170(anteiso) (rxn05251_c0), EC 6.2.1.3
   fa12 + ATP + CoA -> fa12coa + PPi + AMP  (cytosol)
   Genes: QQY39267.1 or QQY39923.1 or QQY40232.1 or QQY37199.1 or QQY40470.1

124. Protein biosynthesis (rxn13782_c0)
   -> Protein biosynthesis  (cytosol)
   Genes: QQY40269.1 or QQY38661.1 or (QQY39619.1 and QQY40012.1 and QQY38718.1 and QQY39919.1 and QQY38827.1 and QQY38659.1 and QQY38646.1 and QQY36668.1 and QQY38631.1 and QQY38633.1 and QQY38486.1 and QQY38667.1 and QQY38636.1 and QQY40061.1 and QQY40058.1 and QQY38625.1 and QQY38487.1 and QQY37033.1 and QQY38642.1 and QQY39537.1 and QQY40060.1 and QQY38645.1 and QQY38650.1 and QQY38488.1 and QQY38649.1 and QQY37624.1 and QQY38996.1 and QQY38895.1 and QQY38639.1 and QQY39472.1 and QQY39920.1 and QQY39575.1 and QQY38647.1 and QQY38637.1 and QQY37168.1 and QQY38630.1 and QQY39791.1 and QQY38648.1 and QQY38958.1 and QQY36978.1 and QQY38230.1 and QQY38643.1 and QQY39881.1 and QQY39179.1 and QQY38640.1 and QQY37460.1 and QQY38660.1 and QQY38634.1 and QQY38492.1 and QQY38635.1 and QQY39918.1 and QQY38626.1 and QQY38652.1 and QQY36802.1 and QQY38731.1 and QQY38632.1 and QQY38621.1 and QQY38623.1 and QQY39258.1 and QQY38449.1 and QQY36979.1 and QQY38653.1 and QQY37944.1 and QQY38624.1 and QQY38644.1 and QQY36666.1 and QQY38641.1 and QQY36669.1 and QQY38638.1) or QQY38658.1 or QQY37329.1

125. polyphosphate kinase (rxn09176_c0), EC 2.7.4.1
   ATP + Phosphate <-> ADP + PPi  (cytosol)
   Genes: QQY39669.1 or QQY36771.1 or QQY37234.1

126. dTDP-6-deoxy-L-mannose:NADP+ 4-oxidoreductase (rxn03269_c0), EC 1.1.1.133
   GDP-L-rhamnose + NADP <-> GDP-4-oxo-L-rhamnose + NADPH + H+  (cytosol)
   Genes: QQY39859.1 or QQY40486.1

127. N-Acetyl-D-glucosamine(anhydrous)N-Acetylmuramyl-tripeptide amidase (rxn08073_c0)
   N-Acetyl-D-glucosamine(anhydrous)N-Acetylmuramyl-tripeptide + H2O <-> L-alanine-D-glutamate-meso-2,6-diaminoheptanedioate + N-Acetyl-D-glucosamine(anhydrous)N-Acetylmuramic acid  (cytosol)
   Genes: QQY39933.1 or QQY37535.1

128. anhydrous-N-Acetylmuramyl-tripeptide amidase (rxn08123_c0)
   1,6-anhydrous-N-Acetylmuramyl-tripeptide + H2O <-> 1,6-anhydrous-N-Acetylmuramate + L-alanine-D-glutamate-meso-2,6-diaminoheptanedioate  (cytosol)
   Genes: QQY39933.1 or QQY37535.1

129. anhydrous-N-Acetylmuramyl-tetrapeptide amidase (rxn08124_c0)
   1,6-anhydrous-N-Acetylmuramyl-tetrapeptide + H2O <-> L-alanine-D-glutamate-meso-2,6-diaminoheptanedioate-D-alanine + 1,6-anhydrous-N-Acetylmuramate  (cytosol)
   Genes: QQY39933.1 or QQY37535.1

130. N-Acetyl-D-glucosamine(anhydrous)N-Acetylmuramyl-tetrapeptide amidase (rxn08076_c0)
   N-Acetyl-D-glucosamine(anhydrous)N-Acetylmuramyl-tetrapeptide + H2O <-> L-alanine-D-glutamate-meso-2,6-diaminoheptanedioate-D-alanine + N-Acetyl-D-glucosamine(anhydrous)N-Acetylmuramic acid  (cytosol)
   Genes: QQY39933.1 or QQY37535.1

131. isohexadecanoyl-Diacylglycerol kinase (rxn10258_c0), EC 2.7.1.107
   1,2-Diisohexadecanoyl-sn-glycerol + ATP -> ADP + 1,2-diisohexadecanoyl-sn-glycerol 3-phosphate  (cytosol)
   Genes: QQY37453.1

132. isohexadecanoyl-phosphatidate cytidylyltransferase (rxn10225_c0), EC 2.7.7.41
   1,2-diisohexadecanoyl-sn-glycerol 3-phosphate + CTP -> PPi + H+ + CDP-1,2-diisohexadecanoylglycerol  (cytosol)
   Genes: QQY38219.1

133. diacylglycerol kinase (n-C18:0) (rxn08299_c0), EC 2.7.1.107
   1,2-Diacyl-sn-glycerol dioctadecanoyl + ATP -> ADP + 1,2-dioctadecanoyl-sn-glycerol 3-phosphate  (cytosol)
   Genes: QQY37453.1

134. CDP-diacylglycerol synthetase (n-C18:0) (rxn08311_c0), EC 2.7.7.41
   1,2-dioctadecanoyl-sn-glycerol 3-phosphate + CTP -> CDP-1,2-dioctadecanoylglycerol + PPi + H+  (cytosol)
   Genes: QQY38219.1

135. Adenosine 3',5'-bisphosphate 3'-phosphohydrolase (rxn00137_c0), EC 3.1.3.7
   Adenosine 3-5-bisphosphate + H2O -> Phosphate + AMP  (cytosol)
   Genes: QQY39565.1

136. Poly(glycerol-phosphate) alpha-glucosyltransferase (rxn10193_c0), EC 2.4.1.52
   Prenol-45n teichoic acid + 45 UDP-glucose <-> Prenol-45n teichoic acid-glucose substituted + 45 UDP  (cytosol)
   Genes: QQY40138.1

137. NADH:hydrogen-peroxide oxidoreductase (rxn00066_c0), EC 1.11.1.1
   NADH + H2O2 + H+ -> 2 H2O + NAD  (cytosol)
   Genes: QQY38685.1 or QQY38684.1

138. fatty-acid--CoA ligase (hexadecenoate), peroxisomal (rxn09450_c0)
   ATP + CoA + hexadecenoate -> Hexadecenoyl-CoA + PPi + AMP  (cytosol)
   Genes: QQY39267.1 or QQY39923.1 or QQY40232.1 or QQY37199.1 or QQY40470.1

139. 1-Deoxy-D-xylulose kinase (rxn08380_c0), EC 2.7.1.-
   1-Deoxy-D-xylulose + ATP -> ADP + H+ + 1-deoxy-D-xylulose5-phosphate  (cytosol)
   Genes: QQY40154.1

140. 1-octadec-7-enoyl-sn-glycerol 3-phosphate O-acyltransferase (n-C18:1) (rxn08089_c0), EC 2.3.1.51
   Octadecenoyl-ACP + 1-octadec-11-enoyl-sn-glycerol 3-phosphate + H+ -> ACP + 1,2-dioctadec-11-enoyl-sn-glycerol 3-phosphate  (cytosol)
   Genes: QQY37929.1

141. isoheptadecanoyl-Diacylglycerol kinase (rxn10253_c0), EC 2.7.1.107
   1,2-Diisoheptadecanoyl-sn-glycerol + ATP <-> 1,2-diisoheptadecanoyl-sn-glycerol 3-phosphate + ADP  (cytosol)
   Genes: QQY37453.1

142. isoheptadecanoyl-phosphatidate cytidylyltransferase (rxn10220_c0), EC 2.7.7.41
   CTP + 1,2-diisoheptadecanoyl-sn-glycerol 3-phosphate -> PPi + H+ + CDP-1,2-diisoheptadecanoylglycerol  (cytosol)
   Genes: QQY38219.1

143. 3-hydroxyacyl-[acyl-carrier-protein] dehydratase (n-C18:0) (rxn07979_c0), EC 4.2.1.61
   R-3-Hydroxyoctadecanoyl-acyl-carrierprotein- <-> trans-octadec-2-enoyl-[acyl-carrier protein] + H2O  (cytosol)
   Genes: QQY39837.1

144. enoyl-[acyl-carrier-protein] reductase (NADH) (n-C18:0) (rxn08396_c0), EC 1.3.1.9
   NADH + H+ + trans-octadec-2-enoyl-[acyl-carrier protein] <-> Octadecanoyl-ACP + NAD  (cytosol)
   Genes: QQY38156.1

145. teichuronic acid (n=45), unlinked, GalNAc-GlcA repeated (rxn09996_c0)
   45 UDP-N-acetyl-D-galactosamine + 45 UDPglucuronate <-> teichuronic acid (GlcA + GalNac, 45 repeating unit) + 45 UDP + 45 UMP  (cytosol)
   Genes: QQY40090.1

146. 10-methyl-3-hydroxy-dodecanoyl-ACP hydro-lyase (rxn05373_c0), EC 4.2.1.0
   10-methyl-3-hydroxy-dodecanoyl-ACP <-> 10-methyl-trans-dodec-2-enoyl-ACP + H2O  (cytosol)
   Genes: QQY39837.1

147. 10-methyl-trans-dodec-2-enoyl-ACP:NAD+ oxidoreductase (A-specific) (rxn05436_c0), EC 1.3.1.0
   NADH + H+ + 10-methyl-trans-dodec-2-enoyl-ACP -> 10-methyl-dodecanoyl-ACP + NAD  (cytosol)
   Genes: QQY38156.1

148. 3-Oxooctodecanoyl-ACP:malonyl-[acyl-carrier-protein] C-acyltransferase (decarboxylating) (rxn05460_c0), EC 2.3.1.0
   hexadecanoyl-acp + Malonyl-acyl-carrierprotein- -> CO2 + ACP + 3-Oxooctodecanoyl-ACP  (cytosol)
   Genes: QQY38838.1 or QQY38866.1 or QQY38836.1 or QQY38830.1

149. 3-Hydroxyoctodecanoyl-ACP:NADP+ oxidoreductase (rxn05461_c0), EC 1.1.1.0
   3-Oxooctodecanoyl-ACP + NADPH + H+ <-> 3-Hydroxyoctodecanoyl-ACP + NADP  (cytosol)
   Genes: QQY39589.1 or QQY38612.1

150. trans-Octodec-2-enoyl-ACP hydro-lyase (rxn05462_c0), EC 4.2.1.0
   3-Hydroxyoctodecanoyl-ACP <-> trans-Octodec-2-enoyl-ACP + H2O  (cytosol)
   Genes: QQY39837.1

151. isopentadecanoyl-lipoteichoic acid synthesis (n=24), linked, N-acetylglucosamine substituted (rxn10313_c0), EC 2.7.8.-
   Isopentadecanoyllipoteichoic acid (n=24), linked, unsubstituted + 24 UDP-N-acetylglucosamine <-> Isopentadecanoyllipoteichoic acid (n=24), linked, N-acetyl-D-glucosamine + 24 UDP  (cytosol)
   Genes: QQY38393.1

152. anteisopentadecanoyl-Diacylglycerol kinase (rxn10257_c0), EC 2.7.1.107
   1,2-Dianteisopentadecanoyl-sn-glycerol + ATP <-> ADP + 1,2-dianteisopentadecanoyl-sn-glycerol 3-phosphate  (cytosol)
   Genes: QQY37453.1

153. anteisopentadecanoyl-phosphatidate cytidylyltransferase (rxn10224_c0), EC 2.7.7.41
   1,2-dianteisopentadecanoyl-sn-glycerol 3-phosphate + CTP -> PPi + H+ + CDP-1,2-dianteisopentadecanoylglycerol  (cytosol)
   Genes: QQY38219.1

154. FACOAL140(ISO) (rxn05247_c0), EC 6.2.1.3
   fa1 + ATP + CoA -> fa1coa + PPi + AMP  (cytosol)
   Genes: QQY39267.1 or QQY39923.1 or QQY40232.1 or QQY37199.1 or QQY40470.1

155. isotetradecanoyl-lipoteichoic acid synthesis (n=24), linked, glucose substituted (rxn10303_c0), EC 2.4.1.52
   Isotetradecanoyllipoteichoic acid (n=24), linked, unsubstituted + 24 UDP-glucose <-> Isotetradecanoyllipoteichoic acid (n=24), linked, glucose substituted + 24 UDP  (cytosol)
   Genes: QQY40138.1

156. 9-methyl-trans-dec-2-enoyl-ACP:NAD+ oxidoreductase (A-specific) (rxn05441_c0), EC 1.3.1.0
   9-methyl-trans-dec-2-enoyl-ACP + NADH + H+ -> 9-methyl-decanoyl-ACP + NAD  (cytosol)
   Genes: QQY38156.1

157. 4-methyl-trans-pent-2-enoyl-ACP:NAD+ oxidoreductase (A-specific) (rxn05445_c0), EC 1.3.1.0
   4-methyl-trans-pent-2-enoyl-ACP + NADH + H+ -> 4-methyl-pentanoyl-ACP + NAD  (cytosol)
   Genes: QQY38156.1

158. 12-methyl-trans-tridec-2-enoyl-ACP:NAD+ oxidoreductase (A-specific) (rxn05449_c0), EC 1.3.1.0
   12-methyl-trans-tridec-2-enoyl-ACP + NADH + H+ -> 12-methyl-tridecanoyl-ACP + NAD  (cytosol)
   Genes: QQY38156.1

159. Glycerone phosphate phosphohydrolase (alkaline optimum) (rxn00743_c0), EC 3.1.3.1, 3.1.3.2
   H2O + Glycerone-phosphate -> Glycerone + Phosphate  (cytosol)
   Genes: QQY37631.1 or QQY39276.1

160. FACOAL170(ISO) (rxn05252_c0), EC 6.2.1.3
   fa11 + ATP + CoA -> fa11coa + PPi + AMP  (cytosol)
   Genes: QQY39267.1 or QQY39923.1 or QQY40232.1 or QQY37199.1 or QQY40470.1

161. 4-methyl-3-hydroxy-hexanoyl-ACP hydro-lyase (rxn05361_c0), EC 4.2.1.0
   4-methyl-3-hydroxy-hexanoyl-ACP <-> 4-methyl-trans-hex-2-enoyl-ACP + H2O  (cytosol)
   Genes: QQY39837.1

162. 4-methyl-trans-hex-2-enoyl-ACP:NAD+ oxidoreductase (A-specific) (rxn05433_c0), EC 1.3.1.0
   NADH + H+ + 4-methyl-trans-hex-2-enoyl-ACP -> 4-methyl-hexanoyl-ACP + NAD  (cytosol)
   Genes: QQY38156.1

163. isohexadecanoyl-lipoteichoic acid synthesis (n=24), linked, glucose substituted (rxn10306_c0), EC 2.4.1.52
   Isohexadecanoyllipoteichoic acid (n=24), linked, unsubstituted + 24 UDP-glucose <-> Isohexadecanoyllipoteichoic acid (n=24), linked, glucose substituted + 24 UDP  (cytosol)
   Genes: QQY40138.1

164. stearoyl-lipoteichoic acid synthesis (n=24), linked, N-acetylglucosamine substituted (rxn10309_c0), EC 2.7.8.-
   Stearoyllipoteichoic acid (n=24), linked, unsubstituted + 24 UDP-N-acetylglucosamine <-> Stearoyllipoteichoic acid (n=24), linked, N-acetyl-D-glucosamine + 24 UDP  (cytosol)
   Genes: QQY38393.1

165. FACOAL150(ISO) (rxn05249_c0), EC 6.2.1.3
   fa3 + ATP + CoA -> fa3coa + PPi + AMP  (cytosol)
   Genes: QQY39267.1 or QQY39923.1 or QQY40232.1 or QQY37199.1 or QQY40470.1

166. Dihydrolipoamide:NAD+ oxidoreductase (rxn01241_c0), EC 1.8.1.4
   Dihydrolipoamide + NAD <-> Lipoamide + NADH + H+  (cytosol)
   Genes: QQY38922.1

167. isohexadecanoyl-lipoteichoic acid synthesis (n=24), linked, N-acetylglucosamine substituted (rxn10315_c0), EC 2.7.8.-
   24 UDP-N-acetylglucosamine + Isohexadecanoyllipoteichoic acid (n=24), linked, unsubstituted <-> Isohexadecanoyllipoteichoic acid (n=24), linked, N-acetyl-D-glucosamine + 24 UDP  (cytosol)
   Genes: QQY38393.1

168. murein D,D-endopeptidase (murein4px4px4p) (periplasm) (rxn08898_c0)
   three disacharide linked murein units (tetrapeptide crosslinked tetrapeptide (A2pm->D-ala) & tetrapeptide corsslinked tetrapeptide (A2pm->D-ala)) (middle of chain) + H2O <-> three disacharide linked murein units (tetrapeptide crosslinked tetrapeptide (A2pm->D-ala), one uncrosslinked tetrapaptide) (middle of chain)  (cytosol)
   Genes: QQY38921.1

169. diacylglycerol kinase (n-C12:0) (rxn08294_c0), EC 2.7.1.107
   1,2-Diacyl-sn-glycerol didodecanoyl + ATP -> ADP + 1,2-didodecanoyl-sn-glycerol 3-phosphate  (cytosol)
   Genes: QQY37453.1

170. CDP-diacylglycerol synthetase (n-C12:0) (rxn08306_c0), EC 2.7.7.41
   1,2-didodecanoyl-sn-glycerol 3-phosphate + CTP -> CDP-1,2-didodecanoylglycerol + PPi + H+  (cytosol)
   Genes: QQY38219.1

171. 8-methyl-trans-non-2-enoyl-ACP:NAD+ oxidoreductase (A-specific) (rxn05447_c0), EC 1.3.1.0
   8-methyl-trans-non-2-enoyl-ACP + NADH + H+ -> 8-methyl-nonanoyl-ACP + NAD  (cytosol)
   Genes: QQY38156.1

172. Undecaprenyl-diphospho-N-acetylmuramoyl-(N-acetylglucosamine)- (rxn03409_c0), EC 6.3.1.2
   ATP + NH3 + Undecaprenyl-diphospho-N-acetylmuramoyl--N-acetylglucosamine-L-ala-D-glu-meso-2-6-diaminopimeloyl-D-ala-D-ala -> Undecaprenyl-diphospho-N-acetylmuramoyl-(N-acetylglucosamine)-L-alanyl-D-glutaminyl-meso-2,6-diaminopimeloyl-D-alanyl-D-alanine + ADP + Phosphate + H+  (cytosol)
   Genes: QQY36750.1

173. 1,4-alpha-glucan-branching enzyme (rxn05740_c0)
   Glycogen + Phosphate <-> glycogen(n-1) + Glucose-1-phosphate  (cytosol)
   Genes: QQY36728.1 or QQY36767.1

174. Maltodextrin phosphorylase (maltopentaose) (rxn08941_c0)
   Maltopentaose + Phosphate <-> Glucose-1-phosphate + Maltotetraose  (cytosol)
   Genes: QQY36728.1 or QQY36767.1

175. Maltodextrin phosphorylase (maltohexaose) (rxn08942_c0)
   Phosphate + Maltohexaose <-> Glucose-1-phosphate + Maltopentaose  (cytosol)
   Genes: QQY36728.1 or QQY36767.1

176. 3-hydroxyacyl-[acyl-carrier-protein] dehydratase (n-C14:1) (rxn07977_c0), EC 4.2.1.61
   (R)-3-hydroxy-cis-myristol-7-eoyl-[acyl-carrier protein] <-> trans-3-cis-7-myristoleoyl-[acyl-carrier protein] + H2O  (cytosol)
   Genes: QQY39837.1

177. Nomega,Nomega'-dimethyl-L-arginine dimethylamidohydrolase (rxn01819_c0), EC 3.5.3.18
   NG,NG-Dimethyl-L-arginine + H2O -> (CH3)2NH + Citrulline  (cytosol)
   Genes: QQY37939.1

178. Acetamide amidohydrolase (rxn00231_c0), EC 3.5.1.4
   Acetamide + H2O -> NH3 + Acetate  (cytosol)
   Genes: QQY37030.1 or QQY37912.1

179. stearoyl-lipoteichoic acid synthesis (n=24), linked, glucose substituted (rxn10300_c0), EC 2.4.1.52
   24 UDP-glucose + Stearoyllipoteichoic acid (n=24), linked, unsubstituted <-> Stearoyllipoteichoic acid (n=24), linked, glucose substituted + 24 UDP  (cytosol)
   Genes: QQY40138.1

180. myristoyl-lipoteichoic acid synthesis (n=24), linked, N-acetylglucosamine substituted (rxn10308_c0), EC 2.7.8.-
   24 UDP-N-acetylglucosamine + Myristoyllipoteichoic acid (n=24), linked, unsubstituted <-> Myristoyllipoteichoic acid (n=24), linked, N-acetyl-D-glucosamine + 24 UDP  (cytosol)
   Genes: QQY38393.1

181. protein-dithiol:NADP+ oxidoreductase (rxn06526_c0), EC 1.8.1.8
   Protein dithiol + NADP <-> Protein disulfide + NADPH + H+  (cytosol)
   Genes: QQY38068.1

182. Cystathionine L-homocysteine-lyase (deaminating) (rxn00950_c0), EC 4.4.1.8
   Cystathionine + H2O -> NH3 + Pyruvate + Homocysteine  (cytosol)
   Genes: QQY38091.1 or QQY39945.1

183. UTP:pyruvate 2-O-phosphotransferase (rxn00460_c0), EC 2.7.1.40
   UTP + Pyruvate -> UDP + Phosphoenolpyruvate + H+  (cytosol)
   Genes: QQY38711.1

184. pyruvate ferredoxin oxidoreductase (rxn05938_c0), EC 1.2.7.1
   Reducedferredoxin + CO2 + Acetyl-CoA + H+ <-> Oxidizedferredoxin + CoA + Pyruvate  (cytosol)
   Genes: QQY40302.1

185. CTP:pyruvate 2-O-phosphotransferase (rxn00411_c0), EC 2.7.1.40
   Pyruvate + CTP -> Phosphoenolpyruvate + H+ + CDP  (cytosol)
   Genes: QQY38711.1

186. 2-Acetolactate pyruvate-lyase (carboxylating) (rxn02185_c0), EC 2.2.1.6
   Pyruvate + 2-Hydroxyethyl-ThPP -> TPP + ALCTT  (cytosol)

187. (S)-2-Aceto-2-hydroxybutanoate pyruvate-lyase (carboxylating) (rxn03194_c0), EC 2.2.1.6
   2-Oxobutyrate + 2-Hydroxyethyl-ThPP <-> TPP + 2-Aceto-2-hydroxybutanoate  (cytosol)
   Genes: QQY37642.1 and QQY37643.1

188. 2-Acetolactate methylmutase (rxn02187_c0), EC 5.4.99.3
   ALCTT -> 2-Oxo-3-hydroxyisovalerate  (cytosol)

189. 3-(indol-3-yl)pyruvate:ferredoxin oxidoreductase (decarboxylating,CoA-indole-acetylating) (rxn07193_c0), EC 1.2.7.8
   Indolepyruvate + CoA + Oxidizedferredoxin <-> S-2-(Indol-3-yl)acetyl-CoA + CO2 + Reducedferredoxin  (cytosol)
   Genes: QQY37910.1 or QQY37911.1

190. 4-amino-2-methyl-5-phosphomethylpyrimidine synthetase (rxn08131_c0)
   H2O + NAD + AIR <-> NADH + 2 Formate + 4 H+ + 4-Amino-5-phosphomethyl-2-methylpyrimidine  (cytosol)
   Genes: QQY36743.1

191. Cobalt-precorrin-2 C(20)-methyltransferase (rxn04046_c0), EC 2.1.1.151
   S-Adenosyl-L-methionine + 2 H+ + Cobalt-precorrin 2 <-> S-Adenosyl-homocysteine + Cobalt-precorrin 3  (cytosol)
   Genes: QQY37153.1

192. isotetradecanoyl-Diacylglycerol kinase (rxn10255_c0), EC 2.7.1.107
   1,2-Diisotetradecanoyl-sn-glycerol + ATP <-> ADP + 1,2-diisotetradecanoyl-sn-glycerol 3-phosphate  (cytosol)
   Genes: QQY37453.1

193. isotetradecanoyl-phosphatidate cytidylyltransferase (rxn10222_c0), EC 2.7.7.41
   1,2-diisotetradecanoyl-sn-glycerol 3-phosphate + CTP -> PPi + H+ + CDP-1,2-diisotetradecanoylglycerol  (cytosol)
   Genes: QQY38219.1

194. isotetradecanoyl-lipoteichoic acid synthesis (n=24), linked, N-acetylglucosamine substituted (rxn10312_c0), EC 2.7.8.-
   24 UDP-N-acetylglucosamine + Isotetradecanoyllipoteichoic acid (n=24), linked, unsubstituted <-> Isotetradecanoyllipoteichoic acid (n=24), linked, N-acetyl-D-glucosamine + 24 UDP  (cytosol)
   Genes: QQY38393.1

195. polyphosphate kinase (rxn00104_c0), EC 2.7.4.1
   ATP + PPi + H+ <-> ADP + Triphosphate  (cytosol)
   Genes: QQY39669.1 or QQY36771.1 or QQY37234.1

196. adenylate kinase (Inorganic triphosphate) (rxn10052_c0)
   AMP + Triphosphate <-> ADP + PPi  (cytosol)
   Genes: QQY38437.1

197. rxn42230_c0, EC 2.5.1.17
   Reduced-Flavoproteins + 2 Cbi(II) + 2 ATP <-> Oxidized-Flavoproteins + 3 H+ + 2 Triphosphate + 2 Adenosyl cobinamide  (cytosol)
   Genes: QQY39251.1 or QQY37120.1 or QQY37120.1

198. fatty-acid--CoA ligase (octadecenoate) (rxn09448_c0)
   octadecenoate + ATP + CoA -> Octadecenoyl-CoA + PPi + AMP  (cytosol)
   Genes: QQY39267.1 or QQY39923.1 or QQY40232.1 or QQY37199.1 or QQY40470.1

199. Nucleoside triphosphate pyrophosphorylase (dttp) (rxn09014_c0), EC 3.6.1.-
   H2O + TTP -> PPi + 2 H+ + dTMP  (cytosol)
   Genes: QQY37623.1

200. diacylglycerol kinase (n-C14:0) (rxn08295_c0), EC 2.7.1.107
   1,2-Diacyl-sn-glycerol ditetradecanoyl + ATP -> ADP + 1,2-ditetradecanoyl-sn-glycerol 3-phosphate  (cytosol)
   Genes: QQY37453.1

201. 4-(phosphonooxy)threonine:NAD oxidoreductase (rxn11663_c0), EC 1.1.1.262
   NAD + 4-(Phosphonooxy)-threonine -> NADH + CO2 + 3-Amino-2-oxopropyl phosphate  (cytosol)
   Genes: QQY37601.1

202. diacylglycerol kinase (n-C16:1) (rxn08298_c0), EC 2.7.1.107
   1,2-Diacyl-sn-glycerol dihexadec-9-enoyl + ATP -> ADP + 1,2-dihexadec-9-enoyl-sn-glycerol 3-phosphate  (cytosol)
   Genes: QQY37453.1

203. CDP-diacylglycerol synthetase (n-C16:1) (rxn08310_c0), EC 2.7.7.41
   1,2-dihexadec-9-enoyl-sn-glycerol 3-phosphate + CTP -> PPi + H+ + CDP-1,2-dihexadec-9-enoylglycerol  (cytosol)
   Genes: QQY38219.1

204. rxn04132 (rxn04132_c0)
   5-Hydroxyisourate + H2O -> CO2 + H+ + (R)-Allantoin  (cytosol)

205. rxn04133 (rxn04133_c0)
   H2O + 5-Hydroxyisourate -> Allantoin + CO2 + H+  (cytosol)

206. RXN-13329 (rxn23589_c0)
   NH3 + Glyoxalate -> H2O + Iminoglycine  (cytosol)

207. rxn12008 (rxn12008_c0), EC 2.5.1.-
   all-trans-Heptaprenyl diphosphate + Isopentenyldiphosphate -> PPi + H+ + Farnesylfarnesylgeraniol  (cytosol)

208. LPS heptose kinase I (LPS core synthesis) (rxn08708_c0)
   heptosyl-heptosyl-kdo2-lipidA + ATP -> phospho-heptosyl-heptosyl-kdo2-lipidA + ADP + 4 H+  (cytosol)

209. heptosyltransferase III (LPS core synthesis) (rxn08712_c0)
   ADP-L-glycero-D-manno-heptose + phospho-heptosyl-heptosyl-kdo2-lipidA -> ADP + heptosyl-phospho-heptosyl-heptosyl-kdo2-lipidA  (cytosol)

210. LPS heptose kinase II (LPS core synthesis) (rxn08709_c0)
   heptosyl-phospho-heptosyl-heptosyl-kdo2-lipidA + ATP -> phospho-heptosyl-phospho-heptosyl-heptosyl-kdo2-lipidA + ADP + H+  (cytosol)

211. 3-deoxy-D-manno-octulosonic acid transferase III (LPS core biosynthesis) (rxn08954_c0)
   CMP-KDO + phospho-heptosyl-phospho-heptosyl-heptosyl-kdo2-lipidA -> CMP + H+ + kdo-phospho-heptosyl-phospho-heptosyl-heptosyl-kdo2-lipidA  (cytosol)

212. rhamnosyltransferase I (LPS core biosynthesis) (rxn09225_c0)
   kdo-phospho-heptosyl-phospho-heptosyl-heptosyl-kdo2-lipidA + 4 H+ + dTDP-rhamnose -> inner core oligosaccharide lipid A + dTDP  (cytosol)

213. glucosyltransferase I (LPS core synthesis) (rxn08618_c0)
   UDP-glucose + inner core oligosaccharide lipid A -> UDP + 4 H+ + glucosyl-inner core oligosaccharide lipid A  (cytosol)

214. galactosyltransferase I (LPS core synthesis) (rxn08583_c0)
   glucosyl-inner core oligosaccharide lipid A + UDP-glucose -> galactosyl-glucosyl-inner core oligosaccharide lipid A + UDP  (cytosol)

215. glucosyltransferase II (LPS core synthesis) (rxn08619_c0)
   UDP-glucose + galactosyl-glucosyl-inner core oligosaccharide lipid A -> UDP + glucosyl-galactosyl-glucosyl-inner core oligosaccharide lipid A  (cytosol)

216. glucosyltransferase III (LPS core synthesis) (rxn08620_c0)
   glucosyl-galactosyl-glucosyl-inner core oligosaccharide lipid A + UDP-glucose -> UDP + glucosyl-glucosyl-galactosyl-glucosyl-inner core oligosaccharide lipid A  (cytosol)

217. heptosyltransferase IV (LPS core synthesis) (rxn08713_c0)
   glucosyl-glucosyl-galactosyl-glucosyl-inner core oligosaccharide lipid A + ADP-L-glycero-D-manno-heptose -> ADP + core oligosaccharide lipid A  (cytosol)

218. riboflavin synthase alpha chain (rxn11279_c0)
   5-Amino-6--5-phosphoribitylaminouracil + 4--1-D-Ribitylamino-5-aminouracil -> Phosphate + 2 6-7-Dimethyl-8--1-D-ribityllumazine  (cytosol)

219. 3-oxoacyl-[acyl-carrier-protein] reductase (rxn12940_c0)
   NADPH + H+ + 3-oxooctanoyl-acp -> 3-hydroxyoctanoyl-acp + NADP  (cytosol)

220. 3-hydroxyacyl-[acyl-carrier-protein] dehydrase (rxn12929_c0)
   3-hydroxyoctanoyl-acp -> H2O + (2E)-Octenoyl-[acp]  (cytosol)

221. 3-oxoacyl-[acyl-carrier-protein] reductase (rxn12943_c0)
   NADPH + H+ + 3-oxotetradecanoyl-acp -> 3-hydroxytetradecanoyl-acp + NADP  (cytosol)

222. 3-hydroxyacyl-[acyl-carrier-protein] dehydrase (rxn12934_c0)
   3-hydroxytetradecanoyl-acp -> H2O + (2E)-Tetradecenoyl-[acp]  (cytosol)

223. 3-oxoacyl-[acyl-carrier-protein] reductase (rxn12942_c0)
   NADPH + H+ + 3-oxododecanoyl-acp -> NADP + 3-hydroxydodecanoyl-acp  (cytosol)

224. 3-hydroxyacyl-[acyl-carrier-protein] dehydrase (rxn12932_c0)
   3-hydroxydodecanoyl-acp -> H2O + (2E)-Dodecenoyl-[acp]  (cytosol)

225. 3-oxoacyl-[acyl-carrier-protein] reductase (rxn12941_c0)
   NADPH + H+ + 3-oxodecanoyl-acp -> NADP + 3-hydroxydecanoyl-acp  (cytosol)

226. 3-hydroxyacyl-[acyl-carrier-protein] dehydrase (rxn12930_c0)
   3-hydroxydecanoyl-acp -> H2O + (2E)-Decenoyl-[acp]  (cytosol)

227. GLYCOLALD-DEHYDROG-RXN (rxn30685_c0)
   NAD + Glycolaldehyde -> NADH + Glycolate  (cytosol)

228. rxn47493_c0
   NH3 + phosphoribulosylformimino-AICAR-phosphate -> H2O + H+ + D-erythro-imidazol-glycerol-phosphate + AICAR  (cytosol)

229. biotin-carboxyl-carrier-protein:carbon-dioxide ligase (ADP-forming) (rxn06672_c0), EC 6.3.4.14
   H2CO3 + Holo-[carboxylase] + ATP -> Carboxybiotin-carboxyl-carrier protein + ADP + Phosphate + H+  (cytosol)
   Genes: (QQY37130.1 or QQY39247.1) and (QQY39246.1 or QQY37129.1)

230. Acetyl-CoA:carbon-dioxide ligase (ADP-forming) (rxn06673_c0), EC 6.4.1.2
   Acetyl-CoA + Carboxybiotin-carboxyl-carrier protein -> Malonyl-CoA + Holo-[carboxylase]  (cytosol)
   Genes: (QQY39248.1 or QQY37131.1) and (QQY39248.1 or QQY37131.1)

231. quinone reductase (rxn08976_c0), EC 1.6.5.2, 1.6.5.3
   2-Demethylmenaquinone 8 + NADH + H+ -> NAD + 2-Demethylmenaquinol 8  (cytosol)
   Genes: QQY37764.1

232. fumarate reductase (rxn08528_c0), EC 1.3.99.1
   Fumarate + 2-Demethylmenaquinol 8 -> Succinate + 2-Demethylmenaquinone 8  (cytosol)